Phenylpropanoid biosynthesis in Escherichia coli HS
Subsystem of AGORA2 Escherichia coli HS, a genome-scale metabolic model of Escherichia coli HS, version 2.01. It holds 4 reactions and 2 genes.

reaction | equation | compartment | EC | gene rule | PMID
CALDHOR: Coniferyl aldehyde:NADP oxidoreductase | Coniferaldehyde + H2O + NADP+ ⇌ Ferulate + 2 H+ + NADPH | cytosol | - | ECHS_RS06470 or WP_001295619.1 | -
CALDOR: Coniferyl aldehyde:NAD oxidoreductase | Coniferaldehyde + H2O + NAD+ ⇌ Ferulate + 2 H+ + NADH | cytosol | - | WP_001295619.1 or ECHS_RS06470 | -
SALDOR: sinapoyl aldehyde:NADP oxidoreductase | H2O + NADP+ + Sinapaldehyde ⇌ 2 H+ + NADPH + Sinapate | cytosol | - | ECHS_RS06470 or WP_001295619.1 | -
SPLALDOR: sinapoyl aldehyde:NAD oxidoreductase | H2O + NAD+ + Sinapaldehyde ⇌ 2 H+ + NADH + Sinapate | cytosol | - | WP_001295619.1 or ECHS_RS06470 | -

Genes: ECHS_RS06470, WP_001295619.1